Pathway: Ether lipid metabolism - Edwardsiella sp. EA181011
KEGG pathway edw00565
Organism: Edwardsiella sp. EA181011 (Prokaryotes > Bacteria > Enterobacteria > Edwardsiella)
Projected from a reference pathway through KEGG orthologs, so not all of it need apply to this organism.
Only part of this genome's gene assignments is listed here.
Class: Metabolism > Lipid metabolism

## Reactions
- O-1-Alk-1-enyl-2-acyl-sn-glycero-3-phosphoethanolamine => 1-(1-Alkenyl)-sn-glycero-3-phosphoethanolamine. O-1-Alk-1-enyl-2-acyl-sn-glycero-3-phosphoethanolamine + H2O <=> 1-(1-Alkenyl)-sn-glycero-3-phosphoethanolamine + Carboxylate (R07379, EC 3.1.1.4). Catalysed by phospholipase A1/A2: QY76_02190.
- 1-Radyl-2-acyl-sn-glycero-3-phosphocholine => 1-Organyl-2-lyso-sn-glycero-3-phosphocholine. 1-Radyl-2-acyl-sn-glycero-3-phosphocholine + H2O <=> 1-Organyl-2-lyso-sn-glycero-3-phosphocholine + Carboxylate (R07387, EC 3.1.1.4). Catalysed by phospholipase A1/A2: QY76_02190.
